One subsystem of Path2Models BMID000000140236, a genome-scale metabolic model of Azospira oryzae (strain ATCC BAA-33 / DSM 13638 / PS): 20 reactions and 25 genes.
The model assigns no subsystems; reactions are grouped by the KEGG pathway of their KEGG reaction, so a group may be only a fragment of its pathway. Arrows are two-way because the pipeline did not curate directions.

1. Acetyl-CoA:acetyl-CoA C-acetyltransferase, EC 2.3.1.16, 2.3.1.9
   CoA + acetoacetyl-CoA(4-) <=> 2 acetyl-CoA(4-)  (intracellular)
   Genes: Dsui_0325 or Dsui_0976 or Dsui_3239

2. 1-Deoxy-D-xylulose-5-phosphate pyruvate-lyase (carboxylating), EC 2.2.1.7
   H(+) + pyruvate + D-glyceraldehyde 3-phosphate <=> CO(2) + 1-deoxy-D-xylulose 5-phosphate(2-)  (intracellular)
   Genes: Dsui_3510 or MetaCyc_GHAS_3510_MONOMER

3. 1-Deoxy-D-xylulose-5-phosphate isomeroreductase, EC 1.1.1.267
   H(+) + NADPH + 1-deoxy-D-xylulose 5-phosphate(2-) <=> 2-C-methyl-D-erythritol 4-phosphate(2-) + NADP(+)  (intracellular)
   Genes: Dsui_2688 or MetaCyc_GHAS_2687_MONOMER

4. CTP: 2-C-Methyl-D-erythritol 4-phosphate cytidylyltransferase, EC 2.7.7.60
   H(+) + diphosphate(3-) + 4-CDP-2-C-methyl-D-erythritol(2-) <=> H(+) + 2-C-methyl-D-erythritol 4-phosphate(2-) + CTP(3-)  (intracellular)
   Genes: Dsui_2390 or MetaCyc_GHAS_2389_MONOMER

5. dimethyallyl diphosphate:NADP+ oxidoreductase, EC 1.17.1.2
   Dimethylallyl diphosphate + H2O + NADP(+) <=> H(+) + NADPH + 1-hydroxy-2-methyl-2-(E)-butenyl 4-diphosphate  (intracellular)
   Genes: Dsui_3494 or MetaCyc_GHAS_3494_MONOMER

6. (E)-4-hydroxy-3-methylbut-2-en-1-yl-diphosphate:oxidized ferredoxin oxidoreductase (hydrating), EC 1.17.7.1
   H(+) + 2-C-methyl-D-erythritol 2,4-cyclic diphosphate(2-) + 2 reduced ferredoxin <=> 2 oxidized ferredoxin + H2O + 1-hydroxy-2-methyl-2-(E)-butenyl 4-diphosphate  (intracellular)
   Genes: Dsui_3142 or MetaCyc_GHAS_3141_MONOMER

7. R08210, EC 1.17.1.2
   Dimethylallyl diphosphate + H2O + NAD(+) <=> H(+) + NADH(2-) + 1-hydroxy-2-methyl-2-(E)-butenyl 4-diphosphate  (intracellular)
   Genes: Dsui_3494

8. isopentenyl-diphosphate:NAD(P)+ oxidoreductase, EC 1.17.1.2
   H2O + NADP(+) + Isopentenyl diphosphate <=> H(+) + NADPH + 1-hydroxy-2-methyl-2-(E)-butenyl 4-diphosphate  (intracellular)
   Genes: Dsui_3494 or MetaCyc_GHAS_3494_MONOMER

9. isopentenyl-diphosphate:NAD+ oxidoreductase, EC 1.17.1.2
   H2O + NAD(+) + Isopentenyl diphosphate <=> H(+) + NADH(2-) + 1-hydroxy-2-methyl-2-(E)-butenyl 4-diphosphate  (intracellular)
   Genes: Dsui_3494

10. 2-trans,6-trans-farnesol:NADP+ 1-oxidoreductase, EC 1.1.1.216
   H(+) + (2E,6E)-farnesal + NADPH <=> (2E,6E)-farnesol + NADP(+)  (intracellular)

11. ATP:4-(Cytidine 5'-diphospho)-2-C-methyl-D-erythritol 2-phosphotransferase, EC 2.7.1.148
   H(+) + 4-CDP-2-C-methyl-D-erythritol 2-phosphate + ADP <=> 4-CDP-2-C-methyl-D-erythritol(2-) + ATP  (intracellular)
   Genes: Dsui_1034 or MetaCyc_GHAS_1034_MONOMER

12. 2-Phospho-4-(cytidine 5'-diphospho)-2-C-methyl-D-erythritol CMP-lyase (cyclizing), EC 4.6.1.12
   4-CDP-2-C-methyl-D-erythritol 2-phosphate <=> 2-C-methyl-D-erythritol 2,4-cyclic diphosphate(2-) + CMP  (intracellular)
   Genes: Dsui_2391 or MetaCyc_GHAS_2390_MONOMER

13. CAAX protease, EC 3.4.22.-, 3.4.24.84
   H2O + S-Farnesyl protein <=> a peptide + Protein C-terminal S-farnesyl-L-cysteine  (intracellular)
   Genes: Dsui_3223

14. Isopentenyl-diphosphate delta3-delta2-isomerase, EC 5.3.3.2
   Dimethylallyl diphosphate <=> Isopentenyl diphosphate  (intracellular)

15. GPPSYN-RXN, EC 2.5.1.1, 2.5.1.10, 2.5.1.29
   Dimethylallyl diphosphate + Isopentenyl diphosphate <=> Geranyl diphosphate + diphosphate(3-)  (intracellular)
   Genes: Dsui_3509

16. Geranyl-diphosphate:isopentenyl-diphosphate geranyltrans-transferase, EC 2.5.1.1, 2.5.1.10, 2.5.1.29
   Geranyl diphosphate + Isopentenyl diphosphate <=> diphosphate(3-) + Farnesyl diphosphate  (intracellular)
   Genes: Dsui_3509

17. (2E,6E)-farnesyl-diphosphate:isopentenyl-diphosphate cistransferase (adding 8 isopentenyl units), EC 2.5.1.31
   Farnesyl diphosphate + 8 Isopentenyl diphosphate <=> 8 diphosphate(3-) + Undecaprenyl diphosphate  (intracellular)
   Genes: Dsui_2690 or MetaCyc_GHAS_2689_MONOMER

18. (2E,6E)-farnesyl-diphosphate:isopentenyl-diphosphate farnesyltranstransferase (adding 4 isopentenyl units), EC 2.5.1.30
   Farnesyl diphosphate + 4 Isopentenyl diphosphate <=> 4 diphosphate(3-) + all-trans-Heptaprenyl diphosphate  (intracellular)
   Genes: Dsui_0992

19. (2E,6E)-farnesyl-diphosphate:isopentenyl-diphosphate farnesyltranstransferase (adding 5 isopentenyl units), EC 2.5.1.90
   Farnesyl diphosphate + 5 Isopentenyl diphosphate <=> 5 diphosphate(3-) + all-trans-Octaprenyl diphosphate  (intracellular)
   Genes: Dsui_0162

20. trans,trans-Farnesyl-diphosphate:isopentenyl-diphosphate farnesyltranstransferase, EC 2.5.1.29
   Farnesyl diphosphate + Isopentenyl diphosphate <=> diphosphate(3-) + Geranylgeranyl diphosphate  (intracellular)
   Genes: MetaCyc_GHAS_162_MONOMER or MetaCyc_GHAS_3509_MONOMER

Genes: Dsui_0325, Dsui_0976, Dsui_3239, Dsui_3510, MetaCyc_GHAS_3510_MONOMER, Dsui_2688, MetaCyc_GHAS_2687_MONOMER, Dsui_2390, MetaCyc_GHAS_2389_MONOMER, Dsui_1034, MetaCyc_GHAS_1034_MONOMER, Dsui_2391, MetaCyc_GHAS_2390_MONOMER, Dsui_3142, MetaCyc_GHAS_3141_MONOMER, Dsui_3494, MetaCyc_GHAS_3494_MONOMER, Dsui_3509, Dsui_2690, MetaCyc_GHAS_2689_MONOMER, Dsui_0992, Dsui_0162, Dsui_3223, MetaCyc_GHAS_162_MONOMER, MetaCyc_GHAS_3509_MONOMER

Subsystem: Terpenoid backbone biosynthesis